Pathway: Metabolic pathways - Xenorhabdus sp. TH1 (part 6 of 6)
KEGG pathway xet01100
Organism: Xenorhabdus sp. TH1 (Prokaryotes > Bacteria > Enterobacteria > Xenorhabdus)
Projected from a reference pathway through KEGG orthologs, so not all of it need apply to this organism.
Only part of this genome's gene assignments is listed here.

Further reactions:
* Thymine <=> Thymidine. Thymidine + Orthophosphate <=> Thymine + 2-Deoxy-D-ribose 1-phosphate (R01570, EC 2.4.2.4). Catalysed by thymidine phosphorylase: deoA (WDV74_13905).
* dTTP <=> dTMP. dTTP + H2O <=> dTMP + Diphosphate (R11323, EC 3.6.1.9). Catalysed by nucleoside triphosphate diphosphatase: mazG.
* dTMP <=> Thymine. dTMP + H2O <=> Thymine + 2-Deoxy-D-ribose 1-phosphate (R12956, EC 3.2.2.10). Catalysed by pyrimidine/purine-5'-nucleotide nucleosidase: ppnN.
* Thymidine <=> dTMP. dTMP + H2O <=> Thymidine + Orthophosphate (R01569, EC 3.1.3.5, 3.1.3.89). Catalysed by 5'/3'-nucleotidase: surE; 5'-deoxynucleotidase: yfbR; 5'-nucleotidase / UDP-sugar diphosphatase: ushA.
* 7,8-Diaminononanoate <=> 8-Amino-7-(carboxyamino)nonanoate. 7,8-Diaminononanoate + CO2 <=> 8-Amino-7-(carboxyamino)nonanoate (R12933, EC 6.3.3.3). Catalysed by dethiobiotin synthetase: bioD.
* 3-Hydroxypimeloyl-CoA <=> 3-Oxopimeloyl-CoA. 3-Hydroxypimeloyl-CoA + NAD+ <=> 3-Oxopimeloyl-CoA + NADH + H+ (R05305, EC 1.1.1.35). Catalysed by 3-hydroxyacyl-CoA dehydrogenase / enoyl-CoA hydratase / 3-hydroxybutyryl-CoA epimerase: fadJ; 3-hydroxyacyl-CoA dehydrogenase / enoyl-CoA hydratase / 3-hydroxybutyryl-CoA epimerase / enoyl-CoA isomerase: fadB.
* 3-Oxopimeloyl-CoA <=> Glutaryl-CoA. 3-Oxopimeloyl-CoA + CoA <=> Glutaryl-CoA + Acetyl-CoA (R05586, EC 2.3.1.16). Catalysed by acetyl-CoA acyltransferase: fadA, fadI.
* Biotin <=> Biotinyl-5'-AMP. ATP + Biotin <=> Diphosphate + Biotinyl-5'-AMP (R01074, EC 6.3.4.15). Catalysed by BirA family transcriptional regulator, biotin operon repressor / biotin---[acetyl-CoA-carboxylase] ligase: birA (WDV74_15850).
* Biotinyl-5'-AMP <=> Holo-[carboxylase]. Biotinyl-5'-AMP + Apo-[carboxylase] <=> AMP + Holo-[carboxylase] (R05145, EC 6.3.4.15). Catalysed by BirA family transcriptional regulator, biotin operon repressor / biotin---[acetyl-CoA-carboxylase] ligase: birA.
* Maltose <=> D-Glucose. Amylose + n D-Glucose <=> n Maltose (R05196, EC 2.4.1.25). Catalysed by 4-alpha-glucanotransferase: malQ.
* Tetrahydrobiopterin <=> 7,8-Dihydrobiopterin. Tetrahydrobiopterin + NADP+ <=> 7,8-Dihydrobiopterin + NADPH + H+ (R11765, EC 1.5.1.3). Catalysed by dihydrofolate reductase: folA.
* O-Acetyl-L-serine <=> S-Sulfo-L-cysteine. O-Acetyl-L-serine + Thiosulfate <=> S-Sulfo-L-cysteine + Acetate (R03132, EC 2.5.1.144). Catalysed by S-sulfo-L-cysteine synthase (O-acetyl-L-serine-dependent): cysM (WDV74_04930).
* 2-Hydroxyhepta-2,4-dienedioate <=> 2,4-Dihydroxyhept-2-enedioate. 2-Hydroxyhepta-2,4-dienedioate + H2O <=> 2,4-Dihydroxyhept-2-enedioate (R06897, EC 4.2.1.-). Catalysed by 2-oxo-hept-3-ene-1,7-dioate hydratase: hpaH (WDV74_12775).
* 2-Oxohept-3-enedioate <=> 2,4-Dihydroxyhept-2-enedioate. 2-Oxohept-3-enedioate + H2O <=> 2,4-Dihydroxyhept-2-enedioate (R04132, EC 4.2.1.-). Catalysed by 2-oxo-hept-3-ene-1,7-dioate hydratase: hpaH.
* S-Formylglutathione <=> Formate. S-Formylglutathione + H2O <=> Formate + Glutathione (R00527, EC 3.1.2.12). Catalysed by S-formylglutathione hydrolase: fghA (WDV74_07800).
* 5-Oxoproline <=> L-Glutamate. ATP + 5-Oxoproline + 2 H2O <=> ADP + Orthophosphate + L-Glutamate (R00251, EC 3.5.2.9). Catalysed by 5-oxoprolinase (ATP-hydrolysing) subunit A: WDV74_01465.
* Propanoate <=> Propanoyl-CoA. ATP + Propanoate + CoA <=> AMP + Diphosphate + Propanoyl-CoA (R00925, EC 6.2.1.1). Catalysed by acetyl-CoA synthetase: acs.
* Propanoate <=> Propanoyl phosphate. ATP + Propanoate <=> ADP + Propanoyl phosphate (R01353, EC 2.7.2.1). Catalysed by acetate kinase: ackA.
* D-Tagatose 6-phosphate <=> D-Tagatose 1,6-bisphosphate. D-Tagatose 6-phosphate + ATP <=> D-Tagatose 1,6-bisphosphate + ADP (R03236, EC 2.7.1.11). Catalysed by 6-phosphofructokinase 1: pfkA.
* D-Tagatose 6-phosphate <=> D-Tagatose 1,6-bisphosphate. CTP + D-Tagatose 6-phosphate <=> CDP + D-Tagatose 1,6-bisphosphate (R03237, EC 2.7.1.11). Catalysed by 6-phosphofructokinase 1: pfkA.
* D-Tagatose 6-phosphate <=> D-Tagatose 1,6-bisphosphate. UTP + D-Tagatose 6-phosphate <=> UDP + D-Tagatose 1,6-bisphosphate (R03238, EC 2.7.1.11). Catalysed by 6-phosphofructokinase 1: pfkA.
* D-Tagatose 6-phosphate <=> D-Tagatose 1,6-bisphosphate. ITP + D-Tagatose 6-phosphate <=> IDP + D-Tagatose 1,6-bisphosphate (R03239, EC 2.7.1.11). Catalysed by 6-phosphofructokinase 1: pfkA.
* myo-Inositol 4-phosphate <=> myo-Inositol. myo-Inositol 4-phosphate + H2O <=> myo-Inositol + Orthophosphate (R01186, EC 3.1.3.25). Catalysed by myo-inositol-1(or 4)-monophosphatase: suhB.
* Putrescine <=> N-Acetylputrescine. Acetyl-CoA + Putrescine <=> CoA + N-Acetylputrescine (R01154, EC 2.3.1.57). Catalysed by diamine N-acetyltransferase: speG (WDV74_10020).
* 3,4-Dihydroxymandelaldehyde <=> 3,4-Dihydroxyphenylethyleneglycol. 3,4-Dihydroxyphenylethyleneglycol + NAD+ <=> 3,4-Dihydroxymandelaldehyde + NADH + H+ (R04880, EC 1.1.1.1). Catalysed by acetaldehyde dehydrogenase / alcohol dehydrogenase: adhE; alcohol dehydrogenase: yiaY (WDV74_10820).
* L-Glutamate 5-semialdehyde <=> L-Glutamate. L-Glutamate 5-semialdehyde + NAD+ + H2O <=> L-Glutamate + NADH + H+ (R00245, EC 1.2.1.88). Catalysed by RHH-type transcriptional regulator, proline utilization regulon repressor / proline dehydrogenase / delta 1-pyrroline-5-carboxylate dehydrogenase: putA.
* 3'-Phosphoadenylyl sulfate <=> Adenylyl sulfate. 3'-Phosphoadenylyl sulfate + H2O <=> Adenylyl sulfate + Orthophosphate (R00508, EC 3.1.3.7). Catalysed by 3'(2'), 5'-bisphosphate nucleotidase: cysQ (WDV74_15130).
* sn-Glycerol 3-phosphate <=> Glycerone phosphate. sn-Glycerol 3-phosphate + NAD+ <=> Glycerone phosphate + NADH + H+ (R00842, EC 1.1.1.94). Catalysed by glycerol-3-phosphate dehydrogenase (NAD(P)+): gpsA (WDV74_16230).
* sn-Glycerol 3-phosphate <=> Glycerone phosphate. sn-Glycerol 3-phosphate + NADP+ <=> Glycerone phosphate + NADPH + H+ (R00844, EC 1.1.1.94). Catalysed by glycerol-3-phosphate dehydrogenase (NAD(P)+): gpsA.
* sn-Glycerol 3-phosphate <=> Glycerol. ATP + Glycerol <=> ADP + sn-Glycerol 3-phosphate (R00847, EC 2.7.1.30). Catalysed by glycerol kinase: glpK (WDV74_16035).
* sn-Glycerol 3-phosphate <=> Glycerone phosphate. sn-Glycerol 3-phosphate + FAD <=> Glycerone phosphate + FADH2 (R00848, EC 1.1.5.3). Catalysed by glycerol-3-phosphate dehydrogenase: glpD (WDV74_00555).
* N-Acetyl-D-glucosamine 6-phosphate <=> D-Glucosamine 6-phosphate. N-Acetyl-D-glucosamine 6-phosphate + H2O <=> D-Glucosamine 6-phosphate + Acetate (R02059, EC 3.5.1.25). Catalysed by N-acetylglucosamine-6-phosphate deacetylase: nagA (WDV74_11430).
* N-Acetyl-D-glucosamine 6-phosphate <=> N-Acetylmuramic acid 6-phosphate. (R)-Lactate + N-Acetyl-D-glucosamine 6-phosphate <=> N-Acetylmuramic acid 6-phosphate + H2O (R08555, EC 4.2.1.126). Catalysed by N-acetylmuramic acid 6-phosphate etherase: murQ (WDV74_01165).
* CDP-diacylglycerol <=> Phosphatidylglycerophosphate. CDP-diacylglycerol + sn-Glycerol 3-phosphate <=> CMP + Phosphatidylglycerophosphate (R01801, EC 2.7.8.5). Catalysed by CDP-diacylglycerol---glycerol-3-phosphate 3-phosphatidyltransferase: pgsA (WDV74_06975).
* Phosphatidylglycerophosphate <=> Phosphatidylglycerol. Phosphatidylglycerophosphate + H2O <=> Phosphatidylglycerol + Orthophosphate (R02029, EC 3.1.3.27). Catalysed by phosphatidylglycerophosphatase A: pgpA (WDV74_13340).
* Cardiolipin <=> Phosphatidylglycerol. 2 Phosphatidylglycerol <=> Cardiolipin + Glycerol (R07390, EC 2.7.8.-). Catalysed by cardiolipin synthase A/B: cls (WDV74_09120).
* D-Glucose 6-phosphate <=> D-Glucose. ATP + D-Glucose <=> ADP + D-Glucose 6-phosphate (R00299, EC 2.7.1.2). Catalysed by glucokinase: glk.
* D-Glucose 6-phosphate <=> D-Fructose 6-phosphate (R00771, EC 5.3.1.9). Catalysed by glucose-6-phosphate isomerase: pgi.
* Glutathione <=> Cys-Gly. Glutathione + H2O <=> Cys-Gly + L-Glutamate (R00494, EC 3.4.19.13). Catalysed by gamma-glutamyltranspeptidase / glutathione hydrolase: ggt (WDV74_13410).
* Cys-Gly <=> Glycine + L-Cysteine. Cys-Gly + H2O <=> L-Cysteine + Glycine (R00899, EC 3.4.11.1, 3.4.11.2, 3.4.11.23, 3.4.13.-). Catalysed by leucyl aminopeptidase: pepA (WDV74_14675); aminopeptidase N: pepN (WDV74_10470); dipeptidase D: pepD (WDV74_11885); PepB aminopeptidase: pepB (WDV74_04800).
* Glutathione <=> (5-L-Glutamyl)-L-amino acid. Glutathione + L-Amino acid <=> Cys-Gly + (5-L-Glutamyl)-L-amino acid (R01262, EC 2.3.2.2). Catalysed by gamma-glutamyltranspeptidase / glutathione hydrolase: ggt.
* R-S-Glutathione <=> R-S-Cysteinylglycine. R-S-Glutathione + H2O <=> R-S-Cysteinylglycine + L-Glutamate (R03916, EC 2.3.2.2). Catalysed by gamma-glutamyltranspeptidase / glutathione hydrolase: ggt.
* R-S-Cysteinylglycine <=> S-Substituted L-cysteine. R-S-Cysteinylglycine + H2O <=> S-Substituted L-cysteine + Glycine (R04951, EC 3.4.11.1, 3.4.11.2, 3.4.11.23, 3.4.13.-). Catalysed by leucyl aminopeptidase: pepA; aminopeptidase N: pepN; dipeptidase D: pepD; PepB aminopeptidase: pepB.
* Glutathione disulfide <=> Glutathione. 2 Glutathione + NADP+ <=> Glutathione disulfide + NADPH + H+ (R00115, EC 1.8.1.7). Catalysed by glutathione reductase (NADPH): gorA (WDV74_01020).
* Peptide <=> L-Proline. Peptide + H2O <=> L-Proline + Peptide (R00135, EC 3.4.11.5). Catalysed by proline iminopeptidase: pip (WDV74_09815).
* L-Asparagine <=> L-Aspartate. ATP + L-Aspartate + Ammonia <=> AMP + Diphosphate + L-Asparagine (R00483, EC 6.3.1.1). Catalysed by aspartate--ammonia ligase: asnA (WDV74_00115).
* L-Asparagine <=> L-Aspartate. L-Asparagine + H2O <=> L-Aspartate + Ammonia (R00485, EC 3.5.1.1). Catalysed by L-asparaginase: ansA (WDV74_09235), ansB (WDV74_10590).
* L-Asparagine <=> L-Aspartate. ATP + L-Aspartate + L-Glutamine + H2O <=> AMP + Diphosphate + L-Asparagine + L-Glutamate (R00578, EC 6.3.5.4). Catalysed by asparagine synthase (glutamine-hydrolysing): asnB (WDV74_02325).
* ITP <=> IMP. ITP + H2O <=> IMP + Diphosphate (R00720, EC 3.6.1.66, 3.6.1.8). Catalysed by nucleoside triphosphate diphosphatase: mazG.
* ITP <=> IDP. ATP + IDP <=> ADP + ITP (R00722, EC 2.7.4.6). Catalysed by nucleoside-diphosphate kinase: ndk.
* Ethanol <=> Acetaldehyde. Ethanol + NAD+ <=> Acetaldehyde + NADH + H+ (R00754, EC 1.1.1.1). Catalysed by acetaldehyde dehydrogenase / alcohol dehydrogenase: adhE; alcohol dehydrogenase: yiaY.
* D-Ribose <=> D-Ribose 5-phosphate. ATP + D-Ribose <=> ADP + D-Ribose 5-phosphate (R01051, EC 2.7.1.15). Catalysed by ribokinase: rbsK (WDV74_00145).
* ADP-ribose <=> D-Ribose 5-phosphate. ADP-ribose + H2O <=> AMP + D-Ribose 5-phosphate (R01054, EC 3.6.1.13, 3.6.1.-). Catalysed by ADP-ribose diphosphatase: nudF (WDV74_02210); ADP compounds hydrolase: nudE (WDV74_00265).
* Histamine <=> L-Histidine. L-Histidine <=> Histamine + CO2 (R01167, EC 4.1.1.22). Catalysed by histidine decarboxylase: WDV74_18110.
* Butanal <=> Butanoyl-CoA. Butanal + CoA + NAD+ <=> Butanoyl-CoA + NADH + H+ (R01172, EC 1.2.1.10). Catalysed by acetaldehyde dehydrogenase / alcohol dehydrogenase: adhE.
* Acyl-[acyl-carrier protein] <=> trans-2,3-Dehydroacyl-[acyl-carrier protein]. Acyl-[acyl-carrier protein] + NADP+ <=> trans-2,3-Dehydroacyl-[acyl-carrier protein] + NADPH + H+ (R01404, EC 1.3.1.10). Catalysed by enoyl-[acyl-carrier protein] reductase I: fabI.
* Cob(I)alamin <=> Cobamide coenzyme. ATP + Cob(I)alamin <=> Triphosphate + Cobamide coenzyme (R01492, EC 2.5.1.17). Catalysed by cob(I)alamin adenosyltransferase: cobO.
* Deoxycytidine <=> dCMP. dCMP + H2O <=> Deoxycytidine + Orthophosphate (R01664, EC 3.1.3.5, 3.1.3.89). Catalysed by 5'/3'-nucleotidase: surE; 5'-deoxynucleotidase: yfbR; 5'-nucleotidase / UDP-sugar diphosphatase: ushA.
* Pyridoxal <=> Pyridoxamine. Pyridoxamine + H2O + Oxygen <=> Pyridoxal + Ammonia + Hydrogen peroxide (R01710, EC 1.4.3.5). Catalysed by pyridoxamine 5'-phosphate oxidase: pdxH.
* Pyridoxal <=> Pyridoxine. Pyridoxine + Oxygen <=> Pyridoxal + Hydrogen peroxide (R01711, EC 1.4.3.5). Catalysed by pyridoxamine 5'-phosphate oxidase: pdxH.
* O-Acetyl-L-homoserine <=> L-Homoserine. Acetyl-CoA + L-Homoserine <=> CoA + O-Acetyl-L-homoserine (R01776, EC 2.3.1.31). Catalysed by homoserine O-succinyltransferase/O-acetyltransferase: metA.
* O-Acetyl-L-homoserine <=> L-Homocysteine. O-Acetyl-L-homoserine + Thiosulfate + Thioredoxin + H+ <=> L-Homocysteine + Sulfite + Thioredoxin disulfide + Acetate (R02026). Catalysed by cystathionine gamma-synthase: metB.
* Mannitol <=> D-Mannitol 1-phosphate. D-Mannitol 1-phosphate + H2O <=> Mannitol + Orthophosphate (R02167, EC 3.1.3.22). Catalysed by mannitol-1-/sugar-/sorbitol-6-/2-deoxyglucose-6-phosphatase: hxpB (WDV74_09755).
* Nicotinamide-beta-riboside <=> Nicotinamide. Nicotinamide-beta-riboside + Orthophosphate <=> Nicotinamide + alpha-D-Ribose 1-phosphate (R02294, EC 2.4.2.1). Catalysed by purine-nucleoside phosphorylase: deoD.
* Nicotinamide-beta-riboside <=> Nicotinamide D-ribonucleotide. Nicotinamide D-ribonucleotide + H2O <=> Nicotinamide-beta-riboside + Orthophosphate (R02323, EC 3.1.3.5). Catalysed by 5'/3'-nucleotidase: surE; 5'-nucleotidase / UDP-sugar diphosphatase: ushA.
* Nicotinamide D-ribonucleotide <=> NAD+. NAD+ + H2O <=> AMP + Nicotinamide D-ribonucleotide (R00103, EC 3.6.1.22, 3.6.1.9). Catalysed by NAD+ diphosphatase: nudC; nucleoside triphosphate diphosphatase: mazG.
* Nicotinamide D-ribonucleotide <=> NAD+. ATP + Nicotinamide D-ribonucleotide <=> Diphosphate + NAD+ (R00137, EC 2.7.7.1, 2.7.7.18). Catalysed by nicotinate-nucleotide adenylyltransferase: nadD; HTH-type transcriptional regulator, transcriptional repressor of NAD biosynthesis genes: nadR.
* Nicotinamide D-ribonucleotide <=> Nicotinate D-ribonucleotide. Nicotinamide D-ribonucleotide + H2O <=> Nicotinate D-ribonucleotide + Ammonia (R02322, EC 3.5.1.42). Catalysed by nicotinamide-nucleotide amidase: pncC (WDV74_11845).
* Nicotinamide-beta-riboside <=> Nicotinamide D-ribonucleotide. ATP + Nicotinamide-beta-riboside <=> ADP + Nicotinamide D-ribonucleotide (R02324, EC 2.7.1.22). Catalysed by HTH-type transcriptional regulator, transcriptional repressor of NAD biosynthesis genes: nadR.
* Deoxycytidine <=> Deoxyuridine. Deoxycytidine + H2O <=> Deoxyuridine + Ammonia (R02485, EC 3.5.4.5). Catalysed by cytidine deaminase: cdd.
* Deoxyuridine <=> dUMP. dUMP + H2O <=> Deoxyuridine + Orthophosphate (R02102, EC 3.1.3.5, 3.1.3.89). Catalysed by 5'/3'-nucleotidase: surE; 5'-deoxynucleotidase: yfbR; 5'-nucleotidase / UDP-sugar diphosphatase: ushA.
* Deoxyuridine <=> Uracil. Deoxyuridine + Orthophosphate <=> Uracil + 2-Deoxy-D-ribose 1-phosphate (R02484, EC 2.4.2.3, 2.4.2.4, 2.4.2.1). Catalysed by uridine phosphorylase: udp; thymidine phosphorylase: deoA; purine-nucleoside phosphorylase: deoD.
* (R)-Lactaldehyde <=> Methylglyoxal. (R)-Lactaldehyde + NAD+ <=> Methylglyoxal + NADH + H+ (R02527, EC 1.1.1.79). Catalysed by glyoxylate/hydroxypyruvate reductase: ghrA.
* (R)-S-Lactoylglutathione <=> Methylglyoxal. (R)-S-Lactoylglutathione <=> Glutathione + Methylglyoxal (R02530, EC 4.4.1.5). Catalysed by lactoylglutathione lyase: gloA (WDV74_09475).
* beta-D-Fructose 6-phosphate <=> alpha-D-Glucose 6-phosphate. alpha-D-Glucose 6-phosphate <=> beta-D-Fructose 6-phosphate (R02740, EC 5.3.1.9). Catalysed by glucose-6-phosphate isomerase: pgi.
* 2-Deoxy-D-ribose 1-phosphate <=> 2-Deoxy-D-ribose 5-phosphate (R02749, EC 5.4.2.7). Catalysed by phosphopentomutase: deoB.
* 2-Deoxy-D-ribose 5-phosphate <=> Deoxyribose. 2-Deoxy-D-ribose 5-phosphate + ADP <=> Deoxyribose + ATP (R02750, EC 2.7.1.15). Catalysed by ribokinase: rbsK.
* 3-Oxoacyl-[acyl-carrier protein] <=> (3R)-3-Hydroxyacyl-[acyl-carrier protein]. (3R)-3-Hydroxyacyl-[acyl-carrier protein] + NADP+ <=> 3-Oxoacyl-[acyl-carrier protein] + NADPH + H+ (R02767, EC 1.1.1.100). Catalysed by 3-oxoacyl-[acyl-carrier protein] reductase: fabG.
* (3R)-3-Hydroxyacyl-[acyl-carrier protein] <=> trans-2,3-Dehydroacyl-[acyl-carrier protein]. (3R)-3-Hydroxyacyl-[acyl-carrier protein] <=> trans-2,3-Dehydroacyl-[acyl-carrier protein] + H2O (R10208, EC 4.2.1.59). Catalysed by 3-hydroxyacyl-[acyl-carrier protein] dehydratase / trans-2-decenoyl-[acyl-carrier protein] isomerase: fabA.
* UDP-N-acetylmuramoyl-L-alanine <=> UDP-N-acetylmuramoyl-L-alanyl-D-glutamate. ATP + UDP-N-acetylmuramoyl-L-alanine + D-Glutamate <=> ADP + Orthophosphate + UDP-N-acetylmuramoyl-L-alanyl-D-glutamate (R02783, EC 6.3.2.9). Catalysed by UDP-N-acetylmuramoylalanine--D-glutamate ligase: murD (WDV74_03770).
* UDP-N-acetylmuramoyl-L-alanyl-gamma-D-glutamyl-L-lysine <=> UDPMurNAc(oyl-L-Ala-D-gamma-Glu-L-Lys-D-Ala-D-Ala). ATP + UDP-N-acetylmuramoyl-L-alanyl-gamma-D-glutamyl-L-lysine + D-Alanyl-D-alanine <=> ADP + Orthophosphate + UDPMurNAc(oyl-L-Ala-D-gamma-Glu-L-Lys-D-Ala-D-Ala) (R04573, EC 6.3.2.10). Catalysed by UDP-N-acetylmuramoyl-tripeptide--D-alanyl-D-alanine ligase: murF.
* UDPMurNAc(oyl-L-Ala-D-gamma-Glu-L-Lys-D-Ala-D-Ala) <=> MurAc(oyl-L-Ala-D-gamma-Glu-L-Lys-D-Ala-D-Ala)-diphospho-undecaprenol. UDPMurNAc(oyl-L-Ala-D-gamma-Glu-L-Lys-D-Ala-D-Ala) + di-trans,poly-cis-Undecaprenyl phosphate <=> UMP + MurAc(oyl-L-Ala-D-gamma-Glu-L-Lys-D-Ala-D-Ala)-diphospho-undecaprenol (R05629, EC 2.7.8.13). Catalysed by phospho-N-acetylmuramoyl-pentapeptide-transferase: mraY.
* MurAc(oyl-L-Ala-D-gamma-Glu-L-Lys-D-Ala-D-Ala)-diphospho-undecaprenol <=> Undecaprenyl-diphospho-N-acetylmuramoyl-(N-acetylglucosamine)-L-alanyl-gamma-D-glutamyl-L-lysyl-D-alanyl-D-alanine. MurAc(oyl-L-Ala-D-gamma-Glu-L-Lys-D-Ala-D-Ala)-diphospho-undecaprenol + UDP-N-acetyl-alpha-D-glucosamine <=> Undecaprenyl-diphospho-N-acetylmuramoyl-(N-acetylglucosamine)-L-alanyl-gamma-D-glutamyl-L-lysyl-D-alanyl-D-alanine + UDP (R05662, EC 2.4.1.227). Catalysed by UDP-N-acetylglucosamine--N-acetylmuramyl-(pentapeptide) pyrophosphoryl-undecaprenol N-acetylglucosamine transferase: murG.
* Pantetheine <=> Pantetheine 4'-phosphate. ATP + Pantetheine <=> ADP + Pantetheine 4'-phosphate (R02971, EC 2.7.1.33). Catalysed by type I pantothenate kinase: coaA.
* O-Acetyl-L-homoserine <=> L-Cystathionine. O-Acetyl-L-homoserine + L-Cysteine <=> L-Cystathionine + Acetate (R03217, EC 2.5.1.48). Catalysed by cystathionine gamma-synthase: metB.
* 3-Hydroxyphenylacetate <=> 3,4-Dihydroxyphenylacetate. 3-Hydroxyphenylacetate + Oxygen + NADH + H+ <=> 3,4-Dihydroxyphenylacetate + NAD+ + H2O (R03299, EC 1.14.14.9). Catalysed by 4-hydroxyphenylacetate 3-monooxygenase: hpaB; flavin reductase (NADH): hpaC.
* 3'-AMP <=> Adenosine. 3'-AMP + H2O <=> Adenosine + Orthophosphate (R01562, EC 3.1.3.6). Catalysed by 5'/3'-nucleotidase: surE.
* 3'-UMP <=> Uridine. 3'-UMP + H2O <=> Uridine + Orthophosphate (R01877, EC 3.1.3.6). Catalysed by 5'/3'-nucleotidase: surE.
* Carbamate <=> Carbamoyl phosphate. ATP + Carbamate <=> ADP + Carbamoyl phosphate (R01395, EC 6.3.5.5). Catalysed by carbamoyl-phosphate synthase large subunit: carB; carbamoyl-phosphate synthase small subunit: carA.
* Hydrogen selenide <=> Selenophosphoric acid. ATP + Hydrogen selenide + H2O <=> AMP + Selenophosphoric acid + Orthophosphate (R03595, EC 2.7.9.3). Catalysed by selenide, water dikinase: selD (WDV74_09220).
* Selenophosphoric acid <=> L-Selenocysteinyl-tRNA(Sec). L-Seryl-tRNA(Sec) + Selenophosphoric acid <=> L-Selenocysteinyl-tRNA(Sec) + Orthophosphate (R08219, EC 2.9.1.1). Catalysed by L-seryl-tRNA(Ser) seleniumtransferase: selA (WDV74_16450).
* Glutaminyl-tRNA <=> L-Glutamine. ATP + L-Glutamine + tRNA(Gln) <=> AMP + Diphosphate + Glutaminyl-tRNA (R03652, EC 6.1.1.18). Catalysed by glutaminyl-tRNA synthetase: glnS (WDV74_11415).
* 3'-CMP <=> Cytidine. 3'-CMP + H2O <=> Cytidine + Orthophosphate (R02370, EC 3.1.3.6). Catalysed by 5'/3'-nucleotidase: surE.
* 3-Hydroxyisovaleryl-CoA <=> 3-Methylcrotonyl-CoA. 3-Hydroxyisovaleryl-CoA <=> 3-Methylcrotonyl-CoA + H2O (R04137, EC 4.2.1.17). Catalysed by enoyl-CoA hydratase: paaF; 3-hydroxyacyl-CoA dehydrogenase / enoyl-CoA hydratase / 3-hydroxybutyryl-CoA epimerase: fadJ; 3-hydroxyacyl-CoA dehydrogenase / enoyl-CoA hydratase / 3-hydroxybutyryl-CoA epimerase / enoyl-CoA isomerase: fadB.
* (2S,3S)-3-Hydroxy-2-methylbutanoyl-CoA <=> 2-Methylacetoacetyl-CoA. (2S,3S)-3-Hydroxy-2-methylbutanoyl-CoA + NAD+ <=> 2-Methylacetoacetyl-CoA + NADH + H+ (R04203, EC 1.1.1.35). Catalysed by 3-hydroxyacyl-CoA dehydrogenase / enoyl-CoA hydratase / 3-hydroxybutyryl-CoA epimerase: fadJ; 3-hydroxyacyl-CoA dehydrogenase / enoyl-CoA hydratase / 3-hydroxybutyryl-CoA epimerase / enoyl-CoA isomerase: fadB.
* (2S,3S)-3-Hydroxy-2-methylbutanoyl-CoA <=> 2-Methylbut-2-enoyl-CoA. (2S,3S)-3-Hydroxy-2-methylbutanoyl-CoA <=> 2-Methylbut-2-enoyl-CoA + H2O (R04204, EC 4.2.1.17). Catalysed by enoyl-CoA hydratase: paaF; 3-hydroxyacyl-CoA dehydrogenase / enoyl-CoA hydratase / 3-hydroxybutyryl-CoA epimerase: fadJ; 3-hydroxyacyl-CoA dehydrogenase / enoyl-CoA hydratase / 3-hydroxybutyryl-CoA epimerase / enoyl-CoA isomerase: fadB.
* O-1-Alk-1-enyl-2-acyl-sn-glycero-3-phosphoethanolamine <=> 1-Alkenyl-2-acylglycerol. O-1-Alk-1-enyl-2-acyl-sn-glycero-3-phosphoethanolamine + H2O <=> 1-Alkenyl-2-acylglycerol + Ethanolamine phosphate (R07381, EC 3.1.4.3). Catalysed by phospholipase C: WDV74_00965.
* Se-Methyl-L-selenocysteine <=> Methaneselenol. Se-Methyl-L-selenocysteine + H2O <=> Pyruvate + Ammonia + Methaneselenol (R09366, EC 4.4.1.1). Catalysed by cystathionine gamma-lyase: WDV74_03685.
* L-Selenocysteine <=> L-Selenocystathionine. O-Phosphorylhomoserine + L-Selenocysteine <=> L-Selenocystathionine + Orthophosphate (R04944, EC 2.5.1.48). Catalysed by cystathionine gamma-synthase: metB.
* L-Selenocystathionine <=> Selenohomocysteine. L-Selenocystathionine + H2O <=> Selenohomocysteine + Ammonia + Pyruvate (R04941, EC 4.4.1.13). Catalysed by cysteine-S-conjugate beta-lyase: metC; cysteine-S-conjugate beta-lyase: WDV74_13330.
* Selenohomocysteine <=> L-Selenomethionine. Selenohomocysteine + 5-Methyltetrahydropteroyltri-L-glutamate <=> L-Selenomethionine + Tetrahydropteroyltri-L-glutamate (R09365, EC 2.1.1.14). Catalysed by 5-methyltetrahydropteroyltriglutamate--homocysteine methyltransferase: metE.
* L-Selenomethionine <=> Methaneselenol. L-Selenomethionine + H2O <=> Methaneselenol + Ammonia + 2-Oxobutanoate (R04770, EC 4.4.1.1). Catalysed by cystathionine gamma-lyase: WDV74_03685.
* L-Selenocysteine <=> L-Selenocystathionine. O-Succinyl-L-homoserine + L-Selenocysteine <=> L-Selenocystathionine + Succinate (R04946, EC 2.5.1.48). Catalysed by cystathionine gamma-synthase: metB.
* Guanosine 3'-phosphate <=> Guanosine. Guanosine 3'-phosphate + H2O <=> Guanosine + Orthophosphate (R02148, EC 3.1.3.6). Catalysed by 5'/3'-nucleotidase: surE.
* trans-3-Chloroallyl aldehyde <=> trans-3-Chloro-2-propene-1-ol. trans-3-Chloro-2-propene-1-ol + NAD+ <=> trans-3-Chloroallyl aldehyde + NADH + H+ (R05233, EC 1.1.1.1). Catalysed by acetaldehyde dehydrogenase / alcohol dehydrogenase: adhE; alcohol dehydrogenase: yiaY.
* cis-3-Chloroallyl aldehyde <=> cis-3-Chloro-2-propene-1-ol. cis-3-Chloro-2-propene-1-ol + NAD+ <=> cis-3-Chloroallyl aldehyde + NADH + H+ (R05234, EC 1.1.1.1). Catalysed by acetaldehyde dehydrogenase / alcohol dehydrogenase: adhE; alcohol dehydrogenase: yiaY.
* Reduced riboflavin <=> Riboflavin. Reduced riboflavin + NADP+ <=> Riboflavin + NADPH + H+ (R05707, EC 1.5.1.41). Catalysed by NAD(P)H-flavin reductase: fre.
* N-Acetyl-D-galactosamine <=> N-Acetyl-D-galactosamine 6-phosphate. N-Acetyl-D-galactosamine + Protein N(pi)-phospho-L-histidine <=> N-Acetyl-D-galactosamine 6-phosphate + Protein histidine (R08366, EC 2.7.1.-). Catalysed by N-acetylgalactosamine PTS system EIIA component: agaF (WDV74_05075); N-acetylgalactosamine PTS system EIIB component: agaV (WDV74_05060); N-acetylgalactosamine PTS system EIIC component: agaW (WDV74_05065).
* D-Galactosamine <=> D-Galactosamine 6-phosphate. D-Galactosamine + Protein N(pi)-phospho-L-histidine <=> D-Galactosamine 6-phosphate + Protein histidine (R08367, EC 2.7.1.-). Catalysed by N-acetylgalactosamine PTS system EIIA component: agaF.
* FADH2 <=> FAD. FADH2 + NAD+ <=> FAD + NADH + H+ (R09748, EC 1.5.1.36). Catalysed by flavin reductase (NADH): hpaC.
* Reduced riboflavin <=> Riboflavin. Reduced riboflavin + NAD+ <=> Riboflavin + NADH + H+ (R09750, EC 1.5.1.36, 1.5.1.41). Catalysed by flavin reductase (NADH): hpaC; NAD(P)H-flavin reductase: fre.
* 1D-chiro-Inositol <=> 1-Keto-D-chiro-inositol. 1D-chiro-Inositol + NAD+ <=> 1-Keto-D-chiro-inositol + NADH + H+ (R09951, EC 1.1.1.369). Catalysed by myo-inositol 2-dehydrogenase / D-chiro-inositol 1-dehydrogenase: iolG.
* Furfural <=> 2-Furoate. Furfural + H2O + Oxygen <=> 2-Furoate + Hydrogen peroxide (R10212). Catalysed by 5-(hydroxymethyl)furfural/furfural oxidase: WDV74_13735.
* L-Allothreonine <=> L-2-Amino-3-oxobutanoic acid. L-Allothreonine + NADP+ <=> L-2-Amino-3-oxobutanoic acid + NADPH + H+ (R10851, EC 1.1.1.381). Catalysed by 3-hydroxy acid dehydrogenase / malonic semialdehyde reductase: ydfG.
* (S)-2-Aminobutanoate <=> gamma-L-Glutamyl-L-2-aminobutyrate. ATP + L-Glutamate + (S)-2-Aminobutanoate <=> ADP + Orthophosphate + gamma-L-Glutamyl-L-2-aminobutyrate (R10993, EC 6.3.2.2). Catalysed by glutamate---cysteine ligase: gshA.
* gamma-L-Glutamyl-L-2-aminobutyrate <=> Ophthalmate. ATP + gamma-L-Glutamyl-L-2-aminobutyrate + Glycine <=> ADP + Orthophosphate + Ophthalmate (R10994, EC 6.3.2.3). Catalysed by glutathione synthase: gshB.
* Acyl-[acyl-carrier protein] <=> Acyl phosphate. Acyl-[acyl-carrier protein] + Orthophosphate <=> Acyl phosphate + Acyl-carrier protein (R12240, EC 2.3.1.274). Catalysed by phosphate acyltransferase: plsX (WDV74_06030).
* Acyl-[acyl-carrier protein] + Malonyl-[acyl-carrier protein] <=> 3-Oxoacyl-[acyl-carrier protein] + CO2 + Acyl-carrier protein (R02768, EC 2.3.1.179, 2.3.1.41). Catalysed by 3-oxoacyl-[acyl-carrier-protein] synthase I: fabB; 3-oxoacyl-[acyl-carrier-protein] synthase II: fabF.

Other genes on the map:
* cydX (WDV74_11195): cytochrome bd-I ubiquinol oxidase subunit X [K00424; EC 7.1.1.7]
* atpB (WDV74_00085): F-type H+-transporting ATPase subunit a [K02108]
* atpE (WDV74_00080): F-type H+-transporting ATPase subunit c [K02110]
* atpA (WDV74_00065): F-type H+/Na+-transporting ATPase subunit alpha [K02111; EC 7.1.2.2, 7.2.2.1]
* atpD (WDV74_00055): F-type H+/Na+-transporting ATPase subunit beta [K02112; EC 7.1.2.2, 7.2.2.1]
* atpH (WDV74_00070): F-type H+-transporting ATPase subunit delta [K02113]
* atpG (WDV74_00060): F-type H+-transporting ATPase subunit gamma [K02115]
* rfaL (WDV74_16330): O-antigen ligase [K02847; EC 2.4.99.26]
* WDV74_03750: peptidoglycan glycosyltransferase FtsI [K03587; EC 3.4.16.4]
* mtgA (WDV74_01975): peptidoglycan glycosyltransferase [K03814; EC 2.4.99.28]
* mrcB (WDV74_03465): penicillin-binding protein 1B [K05365; EC 2.4.99.28, 3.4.16.4]
* mrcA (WDV74_00260): penicillin-binding protein 1A [K05366; EC 2.4.99.28, 3.4.16.4]
* mrdA (WDV74_11555): penicillin-binding protein 2 [K05515; EC 3.4.16.4]
* WDV74_08660: tyrosine decarboxylase [K22330; EC 4.1.1.25]

Modules complete in this genome:
* Valine/isoleucine biosynthesis, pyruvate => valine / 2-oxobutanoate => isoleucine (M00019)
* Shikimate pathway, phosphoenolpyruvate + erythrose-4P => chorismate (M00022)
* Tryptophan biosynthesis, chorismate => tryptophan (M00023)
* Phenylalanine biosynthesis, chorismate => phenylpyruvate => phenylalanine (M00024)
* Histidine biosynthesis, PRPP => histidine (M00026)
* Thiamine biosynthesis, prokaryotes, AIR (+ DXP/tyrosine) => TMP/TPP (M00127)
* De novo purine biosynthesis, PRPP + glutamine => IMP (M00048)
* Adenine ribonucleotide biosynthesis, IMP => ADP,ATP (M00049)
* De novo pyrimidine biosynthesis, glutamine (+ PRPP) => UMP (M00051)
* Pyrimidine ribonucleotide biosynthesis, UMP => UDP/UTP,CDP/CTP (M00052)
* KDO2-lipid A biosynthesis, Raetz pathway, LpxL-LpxM type (M00060)
* CMP-KDO biosynthesis, ribulose-5P => CMP-KDO (M00063)
* ADP-LDmanHep biosynthesis, sedoheptulose-7P => ADP-LDmanHep (M00064)
* Histidine degradation, histidine => N-formiminoglutamate => glutamate (M00045)
* NADH:quinone oxidoreductase, prokaryotes (M00144)
* Succinate dehydrogenase, prokaryotes (M00149)
* Citrate cycle, first carbon oxidation, oxaloacetate => 2-oxoglutarate (M00010)
* Citrate cycle, second carbon oxidation, 2-oxoglutarate => oxaloacetate (M00011)
* Glyoxylate cycle (M00012)
* Glycolysis, core module involving three-carbon compounds (M00002)
* Gluconeogenesis, oxaloacetate => fructose-6P (M00003)
* PRPP biosynthesis, ribose-5P => PRPP (M00005)
* Pentose phosphate pathway, oxidative phase, glucose-6P => ribulose-5P (M00006)
* Glycolysis (Embden-Meyerhof pathway), glucose => pyruvate (M00001)
* Ubiquinone biosynthesis, prokaryotes, chorismate (+ polyprenyl-PP) => ubiquinol (M00117)
* Glutathione biosynthesis, glutamate => glutathione (M00118)
* Pentose phosphate pathway, non-oxidative phase, fructose-6P => ribose-5P (M00007)
* Proline biosynthesis, glutamate => proline (M00015)
* Lysine biosynthesis, succinyl-DAP pathway, aspartate => lysine (M00016)
* Methionine biosynthesis, aspartate => homoserine => methionine (M00017)
* Threonine biosynthesis, aspartate => homoserine => threonine (M00018)
* Coenzyme A biosynthesis, pantothenate => CoA (M00120)
* Heme biosynthesis, plants and bacteria, glutamate => heme (M00121)
* Biotin biosynthesis, pimeloyl-ACP/CoA => biotin (M00123)
* Pyridoxal phosphate biosynthesis, erythrose-4P => pyridoxal-P (M00124)
* Assimilatory sulfate reduction, sulfate => H2S (M00176)
* UDP-Glc biosynthesis, Glc => UDP-Glc (M00549)
* Galactonate degradation, De Ley-Doudoroff pathway, galactonate => glycerate-3P (M00552)
* Und-P-alpha-L-Ara4N biosynthesis, UDP-Glc => UDP-L-Ara4FN => Und-P-alpha-L-Ara4N (M00761)
* UDP-Gal biosynthesis, Gal => UDP-Gal (M00554)
* Isoleucine biosynthesis, threonine => 2-oxobutanoate => isoleucine (M00570)
* Pimeloyl-ACP biosynthesis, BioC-BioH pathway, malonyl-ACP => pimeloyl-ACP (M00572)
* F-type ATPase, prokaryotes and chloroplasts (M00157)
* Phosphate acetyltransferase-acetate kinase pathway, acetyl-CoA => acetate (M00579)
* Leucine biosynthesis, 2-oxoisovalerate => 2-oxoisocaproate (M00432)
* Fatty acid biosynthesis, elongation (M00083)
* CAM (Crassulacean acid metabolism), dark (M00168)
* Pyruvate oxidation, pyruvate => acetyl-CoA (M00307)
* beta-Oxidation (M00087)
* Phosphatidylethanolamine (PE) biosynthesis, PA => PS => PE (M00093)
* Glycogen degradation, glycogen => glucose-6P (M00855)
* dTDP-L-Rha biosynthesis, Glc-1P => dTDP-L-Rha (M00793)
* Arginine succinyltransferase pathway, arginine => glutamate (M00879)
* Lipoic acid biosynthesis, plants and bacteria, octanoyl-ACP => dihydrolipoyl-E2/H (M00881)
* Pyrimidine deoxyribonucleotide biosynthesis, UDP => dTTP (M00938)
* Proline degradation, proline => glutamate (M00970)
* UDP-GlcNAc biosynthesis, prokaryotes, Fru-6P => UDP-GlcNAc (M00909)
* UDP-MurNAc biosynthesis, Fru-6P => UDP-MurNAc (M00995)
* PreQ1 biosynthesis, GTP => 7-Aminomethyl-7-deazaguanine (M00988)
* UDP-ManNAcA biosynthesis, UDP-GlcNAc => UDP-ManNAcA (M01014)
* dTDP-D-Fuc4NAc biosynthesis, Glc-1P => dTDP-D-Fuc4NAc (M01025)
* Methylcitrate cycle (M00982)
